One subsystem of 1263048.0 (lanl/friendlyNets), a genome-scale metabolic model of Bacteroides intestinalis CAG:315: 5 reactions and 8 genes.
The model file names no subsystems; reactions are grouped by the subsystem or pathway that their identifiers have in BiGG, VMH, KEGG or MetaCyc, so a group may be only a fragment of its pathway.

1. dTTP:alpha-D-glucose-1-phosphate thymidylyltransferase, EC 2.7.7.24
   Glucose-1-phosphate + TTP → PPi + dTDPglucose  (cytosol)
   Genes: CDD94137.1 or CDD96314.1

2. dTDPglucose 4,6-hydro-lyase, EC 4.2.1.46
   dTDPglucose → H2O + dTDP-4-oxo-6-deoxy-D-glucose  (cytosol)
   Genes: CDD94138.1

3. dTDP-4-dehydro-6-deoxy-D-glucose 3,5-epimerase, EC 5.1.3.13
   dTDP-4-oxo-6-deoxy-D-glucose ⇌ dTDP-4-oxo-L-rhamnose  (cytosol)
   Genes: CDD91843.1 or CDD94111.1

4. dTDP-6-deoxy-L-mannose:NADP+ 4-oxidoreductase, EC 1.1.1.133
   dTDP-rhamnose + NADP ⇌ NADPH + H+ + dTDP-4-oxo-L-rhamnose  (cytosol)
   Genes: CDD90924.1 or CDD93791.1

5. 1D-myo-Inositol 3-phosphate phosphohydrolase, EC 3.1.3.25
   Inositol 3-phosphate + H2O → Phosphate + L-Inositol  (cytosol)
   Genes: CDD97986.1

Subsystem: Streptomycin biosynthesis